Lactobacillus rhamnosus strain ASCC 1521 (Tjmoutinho/Lactobacillus): Fructose and mannose metabolism
Organism: Lacticaseibacillus rhamnosus
9 reactions and 17 genes.
The model file names no subsystems; reactions are grouped by the subsystem or pathway that their identifiers have in BiGG, VMH, KEGG or MetaCyc, so a group may be only a fragment of its pathway.

- NADPH + H+ + L-Sorbose 1P <=> NADP + Sorbitol 6-phosphate in the cytosol. rxn02313 (EC 1.1.1.-), encoded by 47715_._211_._peg_._59.
- ATP + L-Fucose <=> ADP + H+ + L-Fucose 1-phosphate in the cytosol. ATP:6-deoxy-L-galactose 1-phosphotransferase (EC 2.7.1.52), encoded by 47715_._211_._peg_._2540.
- ATP + D-Fructose <=> ADP + H+ + D-fructose-1-phosphate in the cytosol. ATP:D-fructose 1-phosphotransferase (EC 2.7.1.3), encoded by 47715_._211_._peg_._1862.
- ATP + D-fructose-1-phosphate <=> ADP + H+ + D-fructose-1,6-bisphosphate in the cytosol. ATP:D-fructose-1-phosphate 6-phosphotransferase (EC 2.7.1.56), encoded by ((47715_._211_._peg_._386 or 47715_._211_._peg_._693) and 47715_._211_._peg_._2540) or 47715_._211_._peg_._372.
- D-fructose-1-phosphate <=> Glycerone-phosphate + D-Glyceraldehyde in the cytosol. D-Fructose 1-phosphate D-glyceraldehyde-3-phosphate-lyase (EC 4.1.2.13), encoded by 47715_._211_._peg_._104 or 47715_._211_._peg_._2412 or 47715_._211_._peg_._264 or 47715_._211_._peg_._66.
- L-Rhamnulose 1-phosphate <=> Glycerone-phosphate + L-Lactaldehyde in the cytosol. L-Rhamnulose-1-phosphate lactaldehyde-lyase (EC 4.1.2.19), encoded by (47715_._211_._peg_._1878 or 47715_._211_._peg_._712) or 47715_._211_._peg_._170.
- L-Rhamnose <=> L-Rhamnulose in the cytosol. L-Rhamnose ketol-isomerase (EC 5.3.1.14), encoded by 47715_._211_._peg_._713 or 47715_._211_._peg_._713.
- ATP + L-Rhamnulose <=> ADP + H+ + L-Rhamnulose 1-phosphate in the cytosol. ATP:L-rhamnulose 1-phosphotransferase (EC 2.7.1.5), encoded by 47715_._211_._peg_._715 or 47715_._211_._peg_._52.
- D-mannose-6-phosphate <=> D-Mannose1-phosphate in the cytosol. D-Mannose 6-phosphate 1,6-phosphomutase (EC 5.4.2.8), encoded by 47715_._211_._peg_._1393.

Genes: 47715_._211_._peg_._386, 47715_._211_._peg_._693, 47715_._211_._peg_._2540, 47715_._211_._peg_._372, 47715_._211_._peg_._715, 47715_._211_._peg_._52, 47715_._211_._peg_._59, 47715_._211_._peg_._1862, 47715_._211_._peg_._104, 47715_._211_._peg_._2412, 47715_._211_._peg_._264, 47715_._211_._peg_._66, 47715_._211_._peg_._713, 47715_._211_._peg_._1878, 47715_._211_._peg_._712, 47715_._211_._peg_._170, 47715_._211_._peg_._1393